Energy Metabolism in Chlorobium phaeobacteroides BS1
Subsystem of EMBL GEMs Chlorobium phaeobacteroides BS1, a genome-scale metabolic model of Chlorobium phaeobacteroides BS1. It holds 4 reactions and 4 genes.
The model file names no subsystems; reactions are grouped by the subsystem or pathway that their identifiers have in BiGG, VMH, KEGG or MetaCyc, so a group may be only a fragment of its pathway.

- 2 Fe3+ [extracellular space] + Ubiquinol [cytosol] -> 2 Fe2+ [extracellular space] + 2 H+ [extracellular space] + Ubiquinone [cytosol]. Quinon:iron(III) oxidoreductase, no gene assigned.
- 2 Flavodoxin reduced + H+ + NADH + 2 NADP+ <-> 2 Flavodoxin semi oxidized + NAD+ + 2 NADPH in the cytosol. Flavodoxin : nadp reductase, no gene assigned.
- 2 H+ [cytosol] + H2 [cytosol] + Menaquinone 8 [cytosol] -> Menaquinol 8 [cytosol] + 2 H+ [extracellular space]. Hydrogenase (menaquinone8: 2 protons), encoded by WP_012474989.1 and WP_012474990.1 and WP_012474991.1.
- 3 H+ [cytosol] + NADH [cytosol] + Ubiquinone [cytosol] -> NAD+ [cytosol] + 2 H+ [extracellular space] + Ubiquinol [cytosol]. NADH dehydrogenase, encoded by WP_012473927.1.